One subsystem of Lactobacillus reuteri strain An71 (Tjmoutinho/Lactobacillus), a genome-scale metabolic model of Limosilactobacillus reuteri: 5 reactions and 4 genes.
The model file names no subsystems; reactions are grouped by the subsystem or pathway that their identifiers have in BiGG, VMH, KEGG or MetaCyc, so a group may be only a fragment of its pathway.

1. 2-phenylacetamide amidohydrolase, EC 3.5.1.4
   H2O + H+ + 2-Phenylacetamide ⇌ NH3 + PACT  (cytosol)
   Genes: 1598_._312_._peg_._1271

2. acetaldehyde:NAD+ oxidoreductase (CoA-acetylating), EC 1.2.1.10
   NAD + CoA + Acetaldehyde ⇌ NADH + Acetyl-CoA + H+  (cytosol)
   Genes: 1598_._312_._peg_._1564

3. 2-Hydroxy-6-oxonona-2,4-diene-1,9-dioate succinylhydrolase, EC 3.7.1.-, 3.7.1.14
   H2O + 2-Hydroxy-6-oxonona-2,4-diene-1,9-dioate → Succinate + H+ + Oxopent-4-enoate  (cytosol)
   Genes: 1598_._312_._peg_._2105

4. 2-hydroxy-6-ketononotrienedioate hydrolase, EC 3.7.1.-, 3.7.1.14
   H2O + 2-Hydroxy-6-ketononatrienedioate → H+ + Fumarate + Oxopent-4-enoate  (cytosol)
   Genes: 1598_._312_._peg_._2105

5. (S)-3-hydroxyacyl-CoA:NAD+ oxidoreductase, EC 1.1.1.157, 1.1.1.35
   NAD + 4 H+ + (3S)-3-Hydroxyadipyl-CoA ⇌ NADH + 3-Oxoadipyl-CoA  (cytosol)
   Genes: 1598_._312_._peg_._1911 or 1598_._312_._peg_._1911

Genes: 1598_._312_._peg_._1271, 1598_._312_._peg_._1564, 1598_._312_._peg_._2105, 1598_._312_._peg_._1911

Subsystem: Phenylalanine metabolism